One subsystem of Gut microbiome atlas model msp_0555, a genome-scale metabolic model of [Subdoligranulum] sp. CAG:314 & CIM:MAG 76 (metagenomic species pangenome msp_0555): 16 reactions.
The model file names no subsystems; reactions are grouped by the subsystem or pathway that their identifiers have in BiGG, VMH, KEGG or MetaCyc, so a group may be only a fragment of its pathway.

reaction | equation | compartment | EC | gene rule | PMID
(R)-Mevalonate:NAD+ oxidoreductase (CoA-acetylating) | 2 NAD + CoA + Mevalonic acid <=> 2 NADH + 2 H+ + HMG-CoA | cytosol | 1.1.1.88 | - | -
ATP:(R)-5-phosphomevalonate phosphotransferase | ATP + 5-phosphomevalonate <=> ADP + 5-diphosphomevalonate | cytosol | 2.7.4.2 | - | -
ATP:(R)-5-diphosphomevalonate carboxy-lyase (dehydrating) | ATP + 5-diphosphomevalonate => ADP + Phosphate + CO2 + Isopentenyldiphosphate | cytosol | 4.1.1.33 | - | -
Isopentenyl-diphosphate delta3-delta2-isomerase | Isopentenyldiphosphate <=> DMAPP | cytosol | 5.3.3.2 | - | -
Dimethylallyl-diphosphate:isopentenyl-diphosphate | Isopentenyldiphosphate + DMAPP => PPi + Geranyldiphosphate | cytosol | 2.5.1.1, 2.5.1.10, 2.5.1.29 | - | -
Geranyl-diphosphate:isopentenyl-diphosphate geranyltrans-transferase | Isopentenyldiphosphate + Geranyldiphosphate => PPi + Farnesyldiphosphate | cytosol | 2.5.1.1, 2.5.1.10, 2.5.1.29 | - | -
trans,trans-Farnesyl-diphosphate:isopentenyl-diphosphate | Isopentenyldiphosphate + Farnesyldiphosphate => PPi + Geranylgeranyl diphosphate | cytosol | 2.5.1.29 | - | -
Hexaprenyl-pyrophosphate-synthase | 3 Isopentenyldiphosphate + Farnesyldiphosphate => 3 PPi + all-trans-Hexaprenyl diphosphate | cytosol | 2.5.1.83 | - | -
di-trans,poly-cis-Decaprenyl-diphosphate:isopentenyl-diphosphate | 7 Isopentenyldiphosphate + trans,trans,cis-Geranylgeranyl diphosphate => 7 PPi + Bactoprenyl diphosphate | cytosol | 2.5.1.31 | - | -
CTP: 2-C-Methyl-D-erythritol 4-phosphate cytidylyltransferase | CTP + 2-C-methyl-D-erythritol4-phosphate <=> PPi + 4--cytidine5-diphospho-2-C-methyl-D-erythritol | cytosol | 2.7.7.60 | - | -
ATP: 4-(Cytidine 5'-diphospho)-2-C-methyl-D-erythritol | ATP + 4--cytidine5-diphospho-2-C-methyl-D-erythritol <=> ADP + 2-phospho-4--cytidine5-diphospho-2-C-methyl-D-erythritol | cytosol | 2.7.1.148 | - | -
2-Phospho-4-(cytidine 5'-diphospho)-2-C-methyl-D-erythritol | CMP + 2-C-methyl-D-erythritol2-4-cyclodiphosphate => 2-phospho-4--cytidine5-diphospho-2-C-methyl-D-erythritol | cytosol | 4.6.1.12 | - | -
1-Deoxy-D-xylulose-5-phosphate isomeroreductase | NADP + 2-C-methyl-D-erythritol4-phosphate <=> NADPH + H+ + 1-deoxy-D-xylulose5-phosphate | cytosol | 1.1.1.267 | - | -
(E)-4-hydroxy-3-methylbut-2-en-1-yl-diphosphate:oxidized ferredoxinoxidoreductase (hydrating) | 2-C-methyl-D-erythritol2-4-cyclodiphosphate + 2 Reducedferredoxin <=> H2O + 1-Hydroxy-2-methyl-2-butenyl 4-diphosphate + 2 Oxidizedferredoxin | cytosol | 1.17.7.1 | - | -
isopentenyl-diphosphate:NAD(P)+ oxidoreductase | NADPH + H+ + 1-Hydroxy-2-methyl-2-butenyl 4-diphosphate => H2O + NADP + Isopentenyldiphosphate | cytosol | 1.17.1.2 | - | -
1-hydroxy-2-methyl-2-(E)-butenyl 4-diphosphate reductase (dmpp) | NADH + H+ + 1-Hydroxy-2-methyl-2-butenyl 4-diphosphate => H2O + NAD + DMAPP | cytosol | 1.17.1.2 | - | -

Subsystem: Terpenoid backbone biosynthesis